Model Exported from COBRA Toolbox (CarolinSchulte/bacteroid-metabolism): Methionine, cysteine, homoserine metabolism
Organism: an organism or community that the file does not name
10 reactions and 11 genes.

1. hydrogen-sulfide:NADP+ oxidoreductase, EC 1.8.1.2
   3 H2O + 3 NADP + H2S ⇌ 3 NADPH + 4 H+ + Sulfite  (cytosol_0)
   Genes: RL_RS11845
   Note: CysI detected in bacteroid proteome; insertions detrimental for bacteroids according to Wheatley et al. 2020

2. cysteine synthase, EC 2.5.1.47
   H2S + O-Acetyl-L-serine → Acetate + L-Cysteine  (cytosol_0)
   Genes: RL_RS01775 or RL_RS10270
   Note: CysK and CysB detected in bacteroid proteome

3. O-acetylhomoserine (thiol)-lyase (homocysteine synthase), EC 2.5.1.49
   H2S + O-Acetyl-L-homoserine ⇌ Acetate + Homocysteine  (cytosol_0)
   Genes: RL_RS08715
   Note: CysD detected in bacteroid proteome

4. methionine synthase, EC 2.1.1.13
   Homocysteine + 5-Methyltetrahydrofolate ⇌ L-Methionine + Tetrahydrofolate  (cytosol_0)
   Genes: RL_RS17305
   Note: MetH detected in bacteroid proteome; gene essential for growth on minimal media according to Wheatley et al. 2017

5. 5-methyltetrahydrofolate:NADP+ oxidoreductase, EC 1.5.1.20
   NADP + 5-Methyltetrahydrofolate ⇌ NADPH + H+ + 5-10-Methylenetetrahydrofolate  (cytosol_0)
   Genes: RL_RS17150
   Note: MetF detected in bacteroid proteome; insertions cause growth defects on minimal media according to Wheatley et al. 2017

6. homoserine O-acetyltransferase, EC 2.3.1.31
   Acetyl-CoA + L-Homoserine → CoA + O-Acetyl-L-homoserine  (cytosol_0)
   Genes: RL_RS28060
   Note: MetX detected in bacteroid proteome; gene 23-fold up-regulated

7. homoserine O-succinyltransferase, EC 2.3.1.46
   Succinyl-CoA + L-Homoserine → CoA + O-Succinyl-L-homoserine  (cytosol_0)
   Genes: RL_RS28060
   Note: MetX detected in bacteroid proteome; gene 23-fold up-regulated

8. O-succinylhomoserine sulfhydrylase, EC 2.5.1.48
   H2S + O-Succinyl-L-homoserine → Succinate + Homocysteine  (cytosol_0)
   Genes: RL_RS02910
   Note: MetZ detected in bacteroid proteome; gene essential for growth on minimal media according to Wheatley et al. 2017

9. ATP:sulfate adenylyltransferase, EC 2.7.7.4
   ATP + Sulfate + H+ ⇌ PPi + APS  (cytosol_0)
   Genes: RL_RS06580 or RL_RS06575
   Note: CysD and CysI detected in bateroid proteome

10. adenosine-5-phosphate-sulfite-oxidized-thioredoxin-oxidoreductase, EC 1.8.4.8
   APS → AMP + Sulfite  (cytosol_0)
   Genes: RL_RS06585
   Note: Protein encoded by RL_RS06586 detected in bacteroid proteome; reaction normally uses thioredoxin as an electron carrier; insertions cause growth defects on minimal media according to Wheatley et al. 2017

Genes: RL_RS11845, RL_RS01775, RL_RS10270, RL_RS17305, RL_RS17150, RL_RS08715, RL_RS28060, RL_RS06585, RL_RS06580, RL_RS06575, RL_RS02910